KBase model GCF_000018285.1: Purine metabolism
Organism: Shewanella pealeana ATCC 700345
64 reactions and 48 genes.
The model file names no subsystems; reactions are grouped by the subsystem or pathway that their identifiers have in BiGG, VMH, KEGG or MetaCyc, so a group may be only a fragment of its pathway.

1. ATP:AMP phosphotransferase (rxn00097_c0), EC 2.7.4.3
   ATP + AMP + H+ <=> 2 ADP  (cytosol)
   Genes: SPEA_RS08075
   KEGG R00127

2. 1-(5-Phospho-D-ribosyl)-5-amino-4-imidazolecarboxylate carboxy-lyase (rxn02938_c0), EC 4.1.1.21
   H+ + 5'-Phosphoribosyl-4-carboxy-5-aminoimidazole => CO2 + AIR  (cytosol)
   Genes: SPEA_RS06370 or SPEA_RS06370
   KEGG R04209

3. 2-(Formamido)-N1-(5-phosphoribosyl)acetamidine cyclo-ligase (ADP-forming) (rxn02937_c0), EC 6.3.3.1
   ATP + 5'-Phosphoribosylformylglycinamidine <=> ADP + Phosphate + H+ + AIR  (cytosol)
   Genes: SPEA_RS13675
   KEGG R04208

4. 2'-Deoxyguanosine 5'-monophosphate phosphohydrolase (rxn01445_c0), EC 3.1.3.5
   H2O + dGMP => Phosphate + Deoxyguanosine  (cytosol)
   Genes: SPEA_RS09995 and SPEA_RS06810
   KEGG R01968

5. Deoxyguanosine:orthophosphate ribosyltransferase (rxn01446_c0), EC 2.4.2.1, 2.4.2.4
   Phosphate + Deoxyguanosine <=> Guanine + deoxyribose-1-phosphate  (cytosol)
   Genes: (SPEA_RS03360 and SPEA_RS19870 and SPEA_RS11265 and SPEA_RS16045) or SPEA_RS09035
   KEGG R01969

6. guanosine:phosphate alpha-D-ribosyltransferase (rxn01548_c0), EC 2.4.2.1, 2.4.2.15
   Phosphate + Guanosine <=> Guanine + Ribose 1-phosphate  (cytosol)
   Genes: (SPEA_RS16045 and SPEA_RS11265 and SPEA_RS19870 and SPEA_RS03360) or SPEA_RS09035
   KEGG R02147

7. GMP:diphosphate 5-phospho-alpha-D-ribosyltransferase (rxn00915_c0), EC 2.4.2.22, 2.4.2.7, 2.4.2.8
   PRPP + Guanine => PPi + H+ + GMP  (cytosol)
   Genes: (SPEA_RS04315 and SPEA_RS03635) or SPEA_RS12885
   KEGG R01229

8. inosine-5'-phosphate:NADP+ oxidoreductase (aminating) (rxn00837_c0), EC 1.6.6.8, 1.7.1.7
   NADPH + 2 H+ + GMP => NADP + NH3 + IMP  (cytosol)
   Genes: SPEA_RS22215
   KEGG R01134

9. IMP:L-aspartate ligase (GDP-forming) (rxn00838_c0), EC 6.3.4.4
   GTP + L-Aspartate + IMP => Phosphate + GDP + 2 H+ + Adenylosuccinate  (cytosol)
   Genes: SPEA_RS18910
   KEGG R01135

10. N6-(1,2-dicarboxyethyl)AMP AMP-lyase (fumarate-forming) (rxn00800_c0), EC 4.3.2.2
   Adenylosuccinate <=> AMP + Fumarate  (cytosol)
   Genes: SPEA_RS13430
   KEGG R01083

11. 1-(5'-Phosphoribosyl)-5-amino-4-(N-succinocarboxamide)-imidazole AMP-lyase (rxn03136_c0), EC 4.3.2.2
   SAICAR <=> H+ + Fumarate + AICAR  (cytosol)
   Genes: SPEA_RS13430
   KEGG R04559

12. 10-Formyltetrahydrofolate:5'-phosphoribosyl-5-amino-4-imidazolecarboxamide formyltransferase (rxn03137_c0), EC 2.1.2.3
   10-Formyltetrahydrofolate + AICAR <=> Tetrahydrofolate + FAICAR  (cytosol)
   Genes: SPEA_RS02320
   KEGG R04560

13. 10-Formyltetrahydrofolate:5'-phosphoribosylglycinamide formyltransferase (rxn03004_c0), EC 2.1.2.2
   10-Formyltetrahydrofolate + GAR <=> H+ + Tetrahydrofolate + N-Formyl-GAR  (cytosol)
   Genes: SPEA_RS13680
   KEGG R04325

14. 5'-Phosphoribosylformylglycinamide:L-glutamine amido-ligase (ADP-forming) (rxn03084_c0), EC 6.3.5.3
   H2O + ATP + L-Glutamine + N-Formyl-GAR => ADP + Phosphate + L-Glutamate + H+ + 5'-Phosphoribosylformylglycinamidine  (cytosol)
   Genes: SPEA_RS06895
   KEGG R04463

15. IMP 1,2-hydrolase (decyclizing) (rxn00832_c0), EC 2.1.2.3, 3.5.4.10
   H2O + IMP <=> FAICAR  (cytosol)
   Genes: SPEA_RS02320
   KEGG R01127

16. Inosine 5'-monophosphate phosphohydrolase (rxn00831_c0), EC 3.1.3.5, 3.1.3.99
   H2O + IMP => Phosphate + Inosine  (cytosol)
   Genes: SPEA_RS09995 and SPEA_RS06810
   KEGG R01126

17. inosine:phosphate alpha-D-ribosyltransferase (rxn01358_c0), EC 2.4.2.1, 2.4.2.15
   Phosphate + Inosine <=> HYXN + Ribose 1-phosphate  (cytosol)
   Genes: (SPEA_RS16045 and SPEA_RS11265 and SPEA_RS19870 and SPEA_RS03360) or SPEA_RS09035
   KEGG R01863

18. IMP:diphosphate phospho-D-ribosyltransferase (rxn00836_c0), EC 2.4.2.8
   PRPP + HYXN => PPi + H+ + IMP  (cytosol)
   Genes: SPEA_RS04315 and SPEA_RS03635
   KEGG R01132

19. IMP:NAD+ oxidoreductase (rxn00834_c0), EC 1.1.1.205
   H2O + NAD + IMP <=> NADH + H+ + XMP  (cytosol)
   Genes: SPEA_RS06875
   KEGG R01130

20. Xanthosine 5'-phosphate phosphohydrolase (rxn01961_c0), EC 3.1.3.5
   H2O + XMP => Phosphate + Xanthosine  (cytosol)
   Genes: SPEA_RS09995 and SPEA_RS06810
   KEGG R02719

21. Xanthosine ribohydrolase (rxn01545_c0), EC 3.2.2.1, 3.2.2.8
   H2O + Xanthosine <=> D-Ribose + XAN  (cytosol)
   Genes: SPEA_RS09775 and SPEA_RS05275 and SPEA_RS22315
   KEGG R02143

22. Adenosine ribohydrolase (rxn00927_c0), EC 3.2.2.1, 3.2.2.7, 3.2.2.8
   H2O + Adenosine <=> D-Ribose + Adenine  (cytosol)
   Genes: SPEA_RS09775 and SPEA_RS05275 and SPEA_RS22315
   KEGG R01245

23. Inosine ribohydrolase (rxn01299_c0), EC 3.2.2.1, 3.2.2.2, 3.2.2.8
   H2O + Inosine <=> D-Ribose + HYXN  (cytosol)
   Genes: SPEA_RS09775 and SPEA_RS05275 and SPEA_RS22315
   KEGG R01770

24. Guanosine ribohydrolase (rxn01226_c0), EC 3.2.2.1, 3.2.2.8
   H2O + Guanosine <=> D-Ribose + Guanine  (cytosol)
   Genes: SPEA_RS09775 and SPEA_RS05275 and SPEA_RS22315
   KEGG R01677

25. Guanine aminohydrolase (rxn01225_c0), EC 3.5.4.3
   H2O + H+ + Guanine => NH3 + XAN  (cytosol)
   Genes: SPEA_RS17130
   KEGG R01676

26. XMP:pyrophosphate phosphoribosyltransferase (rxn01544_c0), EC 2.4.2.22, 2.4.2.8
   PRPP + XAN => PPi + H+ + XMP  (cytosol)
   Genes: (SPEA_RS04315 and SPEA_RS03635) or SPEA_RS12885
   KEGG R02142

27. Xanthosine-5'-phosphate:L-glutamine amido-ligase (AMP-forming) (rxn00917_c0), EC 6.3.5.2
   H2O + ATP + L-Glutamine + XMP => PPi + AMP + L-Glutamate + 3 H+ + GMP  (cytosol)
   KEGG R01231

28. Guanosine 5'-monophosphate phosphohydrolase (rxn00913_c0), EC 3.1.3.5
   H2O + GMP => Phosphate + Guanosine  (cytosol)
   Genes: SPEA_RS09995 and SPEA_RS06810
   KEGG R01227

29. ATP:guanosine 5'-phosphotransferase (rxn00914_c0), EC 2.7.1.73
   ATP + Guanosine <=> ADP + H+ + GMP  (cytosol)
   Genes: SPEA_RS08085
   KEGG R01228

30. ATP:GMP phosphotransferase (rxn00239_c0), EC 2.7.4.8
   ATP + H+ + GMP <=> ADP + GDP  (cytosol)
   Genes: SPEA_RS20370
   KEGG R00332

31. Xanthosine:orthophosphate ribosyltransferase (rxn01649_c0), EC 2.4.2.-, 2.4.2.1
   Phosphate + Xanthosine <=> XAN + Ribose 1-phosphate  (cytosol)
   Genes: (SPEA_RS03360 and SPEA_RS19870 and SPEA_RS11265 and SPEA_RS16045) or SPEA_RS09035
   KEGG R02297

32. Adenosine:phosphate alpha-D-ribosyltransferase (rxn01138_c0), EC 2.4.2.1
   Phosphate + Adenosine <=> Adenine + Ribose 1-phosphate  (cytosol)
   Genes: (SPEA_RS03360 and SPEA_RS19870 and SPEA_RS11265 and SPEA_RS16045) or SPEA_RS09035
   KEGG R01561

33. AMP:diphosphate phospho-D-ribosyltransferase (rxn00139_c0), EC 2.4.2.7, 2.4.2.8
   PRPP + Adenine => PPi + AMP + H+  (cytosol)
   Genes: SPEA_RS07970
   KEGG R00190

34. Deoxyadenosine:orthophosphate ribosyltransferase (rxn01859_c0), EC 2.4.2.1
   Phosphate + Deoxyadenosine <=> Adenine + deoxyribose-1-phosphate  (cytosol)
   Genes: (SPEA_RS16045 and SPEA_RS11265 and SPEA_RS19870 and SPEA_RS03360) or SPEA_RS09035
   KEGG R02557

35. Deoxyinosine:orthophosphate ribosyltransferase (rxn01985_c0), EC 2.4.2.1, 2.4.2.4
   Phosphate + Deoxyinosine <=> HYXN + deoxyribose-1-phosphate  (cytosol)
   Genes: (SPEA_RS16045 and SPEA_RS19870 and SPEA_RS11265 and SPEA_RS03360) or SPEA_RS09035
   KEGG R02748

36. ATP:inosine 5'-phosphotransferase (rxn00835_c0), EC 2.7.1.73
   ATP + Inosine <=> ADP + H+ + IMP  (cytosol)
   Genes: SPEA_RS08085
   KEGG R01131

37. 2'-Deoxyguanosine 5'-triphosphate:oxydized-thioredoxin 2'-oxidoreductase (rxn05234_c0), EC 1.17.4.2
   GTP + trdrd => H2O + dGTP + trdox  (cytosol)
   Genes: SPEA_RS13875
   KEGG R02020

38. ATP:dGDP phosphotransferase (rxn01353_c0), EC 2.7.4.6
   ATP + dGDP <=> ADP + dGTP  (cytosol)
   Genes: SPEA_RS07930
   KEGG R01857

39. rxn04457 (rxn04457_c0)
   5-Hydroxy-2-oxo-4-ureido-2,5-dihydro-1H-imidazole-5-carboxylate => CO2 + (R)-Allantoin  (cytosol)
   KEGG R06605

40. 5-phosphoribosylamine:diphosphate phospho-alpha-D-ribosyltransferase (glutamate-amidating) (rxn00790_c0), EC 2.4.2.14
   H2O + L-Glutamine + PRPP => PPi + L-Glutamate + H+ + 5-Phosphoribosylamine  (cytosol)
   Genes: SPEA_RS08530
   KEGG R01072

41. 5-Phospho-D-ribosylamine:glycine ligase (ADP-forming) (rxn02895_c0), EC 6.3.4.13
   ATP + Glycine + 5-Phosphoribosylamine => ADP + Phosphate + H+ + GAR  (cytosol)
   Genes: SPEA_RS02315
   KEGG R04144

42. ATP:GDP phosphotransferase (rxn00237_c0), EC 2.7.4.6
   ATP + GDP <=> ADP + GTP  (cytosol)
   Genes: SPEA_RS07930
   KEGG R00330

43. Adenosine 5'-monophosphate phosphohydrolase (rxn00132_c0), EC 3.1.3.5
   H2O + AMP => Phosphate + Adenosine  (cytosol)
   Genes: SPEA_RS09995 and SPEA_RS06810
   KEGG R00183

44. Adenosine aminohydrolase (rxn01137_c0), EC 3.5.4.4
   H2O + H+ + Adenosine => NH3 + Inosine  (cytosol)
   Genes: SPEA_RS17870
   KEGG R01560

45. P1,P4-bis(5'-adenosyl)-tetraphosphate nucleotidebisphosphohydrolase (rxn00095_c0), EC 3.6.1.41
   H2O + AppppA => 2 ADP  (cytosol)
   Genes: SPEA_RS04505
   KEGG R00125

46. ATP:(d)GMP phosphotransferase (rxn01509_c0), EC 2.7.4.12, 2.7.4.8
   ATP + H+ + dGMP <=> ADP + dGDP  (cytosol)
   Genes: SPEA_RS20370
   KEGG R02090

47. 1-(5-Phosphoribosyl)-5-amino-4-carboxyimidazole:L-aspartate ligase (ADP-forming) (rxn03147_c0), EC 6.3.2.6
   ATP + L-Aspartate + 5'-Phosphoribosyl-4-carboxy-5-aminoimidazole => ADP + Phosphate + H+ + SAICAR  (cytosol)
   Genes: SPEA_RS13045
   KEGG R04591

48. ATP:IDP phosphotransferase (rxn00515_c0), EC 2.7.4.6
   ATP + IDP <=> ADP + ITP  (cytosol)
   Genes: SPEA_RS07930
   KEGG R00722

49. ADPribose ribophosphohydrolase (rxn00775_c0), EC 3.6.1.-, 3.6.1.13, 3.6.1.21
   H2O + ADPribose => AMP + 2 H+ + ribose-5-phosphate  (cytosol)
   Genes: SPEA_RS18755
   KEGG R01054_C00117xC03736

50. 2'-Deoxyadenosine 5'-diphosphate:oxidized-thioredoxin 2'-oxidoreductase (rxn05231_c0), EC 1.17.4.1
   ADP + trdrd => H2O + dADP + trdox  (cytosol)
   Genes: SPEA_RS10810 or SPEA_RS10815
   KEGG R02017

51. ATP:dAMP phosphotransferase (rxn01127_c0), EC 2.7.4.11, 2.7.4.3
   ATP + H+ + dAMP <=> ADP + dADP  (cytosol)
   Genes: SPEA_RS08075
   KEGG R01547

52. ATP:dADP phosphotransferase (rxn00839_c0), EC 2.7.4.6
   ATP + dADP <=> ADP + dATP  (cytosol)
   Genes: SPEA_RS07930
   KEGG R01137

53. ATP:sulfate adenylyltransferase (rxn00379_c0), EC 2.7.7.4
   ATP + Sulfate <=> PPi + APS  (cytosol)
   Genes: SPEA_RS03510 or SPEA_RS03515
   KEGG R00529

54. ATP:adenylylsulfate 3'-phosphotransferase (rxn00361_c0), EC 2.7.1.25
   ATP + APS <=> ADP + 3-phosphoadenylylsulfate + H+  (cytosol)
   Genes: SPEA_RS03525
   KEGG R00509

55. ATP:GTP 3'-diphosphotransferase (rxn00303_c0), EC 2.7.6.5
   ATP + GTP <=> AMP + 2 H+ + Guanosine 5'-triphosphate,3'-diphosphate  (cytosol)
   Genes: SPEA_RS06175 or SPEA_RS20380
   KEGG R00429

56. Guanosine 3'-diphosphate 5'-triphosphate 5'-phosphohydrolase (rxn02449_c0), EC 3.6.1.11, 3.6.1.40
   H2O + Guanosine 5'-triphosphate,3'-diphosphate => Phosphate + H+ + Guanosine 3',5'-bis(diphosphate)  (cytosol)
   Genes: SPEA_RS02145
   KEGG R03409

57. guanosine-3',5'-bis(diphosphate) 3'-diphosphohydrolase (rxn00242_c0), EC 3.1.7.2
   H2O + Guanosine 3',5'-bis(diphosphate) => PPi + GDP  (cytosol)
   Genes: SPEA_RS20380 and SPEA_RS06175
   KEGG R00336

58. ATP diphosphate-lyase (cyclizing; 3',5'-cyclic-AMP-forming) (rxn00065_c0), EC 4.6.1.1
   ATP => PPi + H+ + cAMP  (cytosol)
   Genes: (SPEA_RS05320 and SPEA_RS04915 and SPEA_RS02020 and SPEA_RS18350) or (SPEA_RS05320 and SPEA_RS02020 and SPEA_RS04915 and SPEA_RS18350)
   KEGG R00089

59. 2',3'-Cyclic AMP 3'-nucleotidohydrolase (rxn02521_c0), EC 3.1.4.16
   H2O + 2',3'-Cyclic AMP => H+ + 3'-AMP  (cytosol)
   Genes: SPEA_RS19335
   KEGG R03537

60. 2',3'-Cyclic GMP 3'-nucleotidohydrolase (rxn03483_c0), EC 3.1.4.16
   H2O + 2',3'-Cyclic GMP => H+ + Gp  (cytosol)
   Genes: SPEA_RS19335
   KEGG R05135

61. 2'-Deoxyadenosine 5'-monophosphate phosphohydrolase (rxn01507_c0), EC 3.1.3.5
   H2O + dAMP => Phosphate + Deoxyadenosine  (cytosol)
   Genes: SPEA_RS09995 and SPEA_RS06810
   KEGG R02088

62. Deoxyadenosine aminohydrolase (rxn01858_c0), EC 3.5.4.4
   H2O + H+ + Deoxyadenosine => NH3 + Deoxyinosine  (cytosol)
   Genes: SPEA_RS17870
   KEGG R02556

63. 2'-Deoxyguanosine 5'-diphosphate:oxidized-thioredoxin 2'-oxidoreductase (rxn05233_c0), EC 1.17.4.1
   GDP + trdrd => H2O + dGDP + trdox  (cytosol)
   Genes: SPEA_RS10810 or SPEA_RS10815
   KEGG R02019

64. 2'-Deoxyadenosine 5'-triphosphate:oxydized-thioredoxin 2'-oxidoreductase (rxn05232_c0), EC 1.17.4.2
   ATP + trdrd => H2O + dATP + trdox  (cytosol)
   Genes: SPEA_RS13875
   KEGG R02014